Mergem of iBsu1103v2 translated to bigg (mergem v1.1.0) (felipeg210303/GEMcompare): Reactions with no subsystem (part 1 of 5)
Organism: an organism or community that the file does not name
889 reactions and 517 genes.

- Methyl beta-D-galactoside <=> in the extracellular space. EX_cpd02274_b, no gene assigned.
- L-Gulonolactone_C6H10O6 <=> in the extracellular space. EX cpd00765 b, no gene assigned.
- Heme_C34H30FeN4O4 <=> in the extracellular space. EX cpd00028 b, no gene assigned.
- Urea_CH4N2O <=> in the extracellular space. EX cpd00073 b, no gene assigned.
- 3-aminobutanoic acid <=> in the extracellular space. EX cpd11599 b, no gene assigned.
- Thiamin_C12H17N4OS <=> in the extracellular space. EX cpd00305 b, no gene assigned.
- D-Allose_C6H12O6 <=> in the extracellular space. EX cpd01055 b, no gene assigned.
- Sorbitol_C6H14O6 <=> in the extracellular space. EX cpd00588 b, no gene assigned.
- 2-Deoxy-D-glucose 6-phosphate <=> in the extracellular space. EX cpd03805 b, no gene assigned.
- HYXN_C5H4N4O <=> in the extracellular space. EX cpd00226 b, no gene assigned.
- L-Phenylalanine_C9H11NO2 <=> in the extracellular space. EX cpd00066 b, no gene assigned.
- Maltose_C12H22O11 <=> in the extracellular space. EX cpd00179 b, no gene assigned.
- Propionate_C3H5O2 <=> in the extracellular space. EX cpd00141 b, no gene assigned.
- D-O-Phosphoserine_C3H7NO6P <=> in the extracellular space. EX cpd01665 b, no gene assigned.
- dTMP_C10H14N2O8P <=> in the extracellular space. EX cpd00298 b, no gene assigned.
- Amygdalin <=> in the extracellular space. EX_cpd05240_b, no gene assigned.
- L-Fucose_C6H12O5 <=> in the extracellular space. EX cpd00751 b, no gene assigned.
- BDOH_C4H10O2 <=> in the extracellular space. EX cpd01947 b, no gene assigned.
- H2O_H2O <=> in the extracellular space. EX cpd00001 b, no gene assigned.
- ala-L-glu-L_C8H13N2O5 <=> in the extracellular space. EX cpd11586 b, no gene assigned.
- chromate_H2O4Cr <=> in the extracellular space. EX cpd11595 b, no gene assigned.
- D-Arabinose_C5H10O5 <=> in the extracellular space. EX cpd00185 b, no gene assigned.
- D-glucose-6-phosphate_C6H12O9P <=> in the extracellular space. EX cpd00079 b, no gene assigned.
- GLUM_C6H14NO5 <=> in the extracellular space. EX cpd00276 b, no gene assigned.
- gly-pro-L_C7H12N2O3 <=> in the extracellular space. EX cpd11588 b, no gene assigned.
- D-Serine_C3H7NO3 <=> in the extracellular space. EX cpd00550 b, no gene assigned.
- PAN_C9H16NO5 <=> in the extracellular space. EX cpd00644 b, no gene assigned.
- D-Mannosamine <=> in the extracellular space. EX_cpd02241_b, no gene assigned.
- MOPS_C7H14NO4S <=> in the extracellular space. EX cpd11575 b, no gene assigned.
- Ursin_C12H16O7 <=> in the extracellular space. EX cpd03696 b, no gene assigned.
- Cytidine_C9H13N3O5 <=> in the extracellular space. EX cpd00367 b, no gene assigned.
- Thyminose_C5H10O4 <=> in the extracellular space. EX cpd01242 b, no gene assigned.
- L-Glutamate_C5H8NO4 <=> in the extracellular space. EX cpd00023 b, no gene assigned.
- Lanthionine_C6H10N2O4S <=> in the extracellular space. EX cpd11577 b, no gene assigned.
- D-Ribose_C5H10O5 <=> in the extracellular space. EX cpd00105 b, no gene assigned.
- Uracil_C4H4N2O2 <=> in the extracellular space. EX cpd00092 b, no gene assigned.
- AMP_C10H13N5O7P <=> in the extracellular space. EX cpd00018 b, no gene assigned.
- Saligenin_C7H8O2 <=> in the extracellular space. EX cpd01553 b, no gene assigned.
- ethanesulfonate_C2H5O3S <=> in the extracellular space. EX cpd11579 b, no gene assigned.
- Sucrose_C12H22O11 <=> in the extracellular space. EX cpd00076 b, no gene assigned.
- 3'-AMP_C10H13N5O7P <=> in the extracellular space. EX cpd00988 b, no gene assigned.
- Quinol_C6H6O2 <=> in the extracellular space. EX cpd00415 b, no gene assigned.
- D-Gulitol_C6H14O6 <=> in the extracellular space. EX cpd01187 b, no gene assigned.
- L-Aspartate_C4H6NO4 <=> in the extracellular space. EX cpd00041 b, no gene assigned.
- Xanthosine_C10H12N4O6 <=> in the extracellular space. EX cpd01217 b, no gene assigned.
- Galactose_C6H12O6 <=> in the extracellular space. EX cpd00108 b, no gene assigned.
- Ornithine_C5H13N2O2 <=> in the extracellular space. EX cpd00064 b, no gene assigned.
- Glucose-1-phosphate_C6H12O9P <=> in the extracellular space. EX cpd00089 b, no gene assigned.
- Melibiose_C12H22O11 <=> in the extracellular space. EX cpd03198 b, no gene assigned.
- Phosphate_HO4P <=> in the extracellular space. EX cpd00009 b, no gene assigned.
- Citrulline_C6H13N3O3 <=> in the extracellular space. EX cpd00274 b, no gene assigned.
- Glycerol_C3H8O3 <=> in the extracellular space. EX cpd00100 b, no gene assigned.
- Dulcose_C6H14O6 <=> in the extracellular space. EX cpd01171 b, no gene assigned.
- 5-Methylthio-D-ribose_C6H12O4S <=> in the extracellular space. EX cpd01981 b, no gene assigned.
- D-Methionine_C5H11NO2S <=> in the extracellular space. EX cpd00637 b, no gene assigned.
- L-Alanine_C3H7NO2 <=> in the extracellular space. EX cpd00035 b, no gene assigned.
- Fe2+_Fe <=> in the extracellular space. EX cpd10515 b, no gene assigned.
- Aminoethanol_C2H8NO <=> in the extracellular space. EX cpd00162 b, no gene assigned.
- Mn2+_Mn <=> in the extracellular space. EX cpd00030 b, no gene assigned.
- Pyridoxal_C8H9NO3 <=> in the extracellular space. EX cpd00215 b, no gene assigned.
- Guanosine_C10H13N5O5 <=> in the extracellular space. EX cpd00311 b, no gene assigned.
- PPi_H2O7P2 <=> in the extracellular space. EX cpd00012 b, no gene assigned.
- D-Mannose_C6H12O6 <=> in the extracellular space. EX cpd00138 b, no gene assigned.
- L-Histidine_C6H9N3O2 <=> in the extracellular space. EX cpd00119 b, no gene assigned.
- L-Serine_C3H7NO3 <=> in the extracellular space. EX cpd00054 b, no gene assigned.
- Citrate_C6H5O7 <=> in the extracellular space. EX cpd00137 b, no gene assigned.
- D-Mannitol_C6H14O6 <=> in the extracellular space. EX cpd00314 b, no gene assigned.
- H+_H <=> in the extracellular space. EX cpd00067 b, no gene assigned.
- Phenethylamine_C8H12N <=> in the extracellular space. EX cpd03161 b, no gene assigned.
- Arsenite_H3O3As <=> in the extracellular space. EX cpd04098 b, no gene assigned.
- L-Cysteine_C3H7NO2S <=> in the extracellular space. EX cpd00084 b, no gene assigned.
- Melitose_C18H32O16 <=> in the extracellular space. EX cpd00382 b, no gene assigned.
- GABA_C4H9NO2 <=> in the extracellular space. EX cpd00281 b, no gene assigned.
- D-Glucarate_C6H8O8 <=> in the extracellular space. EX cpd00609 b, no gene assigned.
- GMP_C10H13N5O8P <=> in the extracellular space. EX cpd00126 b, no gene assigned.
- Xylose_C5H10O5 <=> in the extracellular space. EX cpd00154 b, no gene assigned.
- Ferroxamine_C25H46FeN6O8 <=> in the extracellular space. EX cpd04761 b, no gene assigned.
- L-Proline_C5H8NO2 <=> in the extracellular space. EX cpd00129 b, no gene assigned.
- Djenkolate_C7H14N2O4S2 <=> in the extracellular space. EX cpd05190 b, no gene assigned.
- gamma-butyrobetaine_C7H15NO2 <=> in the extracellular space. EX cpd00870 b, no gene assigned.
- 6-Phospho-D-gluconate_C6H11O10P <=> in the extracellular space. EX cpd00284 b, no gene assigned.
- ARSENOBETAINE <=> in the extracellular space. EX_cpd11597_b, no gene assigned.
- Glycine_C2H5NO2 <=> in the extracellular space. EX cpd00033 b, no gene assigned.
- Cu2+_Cu <=> in the extracellular space. EX cpd00058 b, no gene assigned.
- alpha-Tolualdehyde_C8H8O <=> in the extracellular space. EX cpd00464 b, no gene assigned.
- Cd2+_Cd <=> in the extracellular space. EX cpd01012 b, no gene assigned.
- methanesulfonate_CH3O3S <=> in the extracellular space. EX cpd08023 b, no gene assigned.
- 3'-CMP_C9H13N3O8P <=> in the extracellular space. EX cpd03454 b, no gene assigned.
- L-Arginine_C6H15N4O2 <=> in the extracellular space. EX cpd00051 b, no gene assigned.
- Triphosphate_HO10P3 <=> in the extracellular space. EX cpd00421 b, no gene assigned.
- Molybdate_H2MoO4 <=> in the extracellular space. EX cpd11574 b, no gene assigned.
- L-Inositol_C6H12O6 <=> in the extracellular space. EX cpd00121 b, no gene assigned.
- meso-Tartrate_C4H4O6 <=> in the extracellular space. EX cpd00432 b, no gene assigned.
- Hg2+_Hg <=> in the extracellular space. EX cpd00531 b, no gene assigned.
- 3-Phosphoglycerate_C3H5O7P <=> in the extracellular space. EX cpd00169 b, no gene assigned.
- D-Malate_C4H4O5 <=> in the extracellular space. EX cpd00386 b, no gene assigned.
- Lipoate_C8H13O2S2 <=> in the extracellular space. EX cpd00541 b, no gene assigned.
- Isethionate_C2H5O4S <=> in the extracellular space. EX cpd03048 b, no gene assigned.
- Butyro-betaine <=> in the extracellular space. EX_cpd08306_b, no gene assigned.
- L-Asparagine_C4H8N2O3 <=> in the extracellular space. EX cpd00132 b, no gene assigned.
- D-fructose-6-phosphate_C6H12O9P <=> in the extracellular space. EX cpd00072 b, no gene assigned.
- Phosphoenolpyruvate_C3H3O6P <=> in the extracellular space. EX cpd00061 b, no gene assigned.
- Biomass <=> in the extracellular space. EX_cpd11416_b, no gene assigned.
- Ala-His <=> in the extracellular space. EX_cpd11584_b, no gene assigned.
- D-Psicose <=> in the extracellular space. EX_cpd03884_b, no gene assigned.
- Palatinose_C12H22O11 <=> in the extracellular space. EX cpd01200 b, no gene assigned.
- D-Mucic acid <=> in the extracellular space. EX cpd00652 b, no gene assigned.
- Guanine_C5H5N5O <=> in the extracellular space. EX cpd00207 b, no gene assigned.
- Salicin_C13H18O7 <=> in the extracellular space. EX cpd01030 b, no gene assigned.
- CELB_C12H22O11 <=> in the extracellular space. EX cpd00158 b, no gene assigned.
- Niacin_C6H4NO2 <=> in the extracellular space. EX cpd00218 b, no gene assigned.
- Adenosine_C10H13N5O4 <=> in the extracellular space. EX cpd00182 b, no gene assigned.
- 2',3'-Cyclic AMP <=> in the extracellular space. EX cpd01570 b, no gene assigned.
- gly-glu-L_C7H11N2O5 <=> in the extracellular space. EX cpd11592 b, no gene assigned.
- L-Cystine_C6H12N2O4S2 <=> in the extracellular space. EX cpd00381 b, no gene assigned.
- Formate_CHO2 <=> in the extracellular space. EX cpd00047 b, no gene assigned.
- Pyruvate_C3H3O3 <=> in the extracellular space. EX cpd00020 b, no gene assigned.
- gly-asn-L_C6H11N3O4 <=> in the extracellular space. EX cpd11581 b, no gene assigned.
- fe3_Fe <=> in the extracellular space. EX cpd10516 b, no gene assigned.
- Allantoin_C4H6N4O3 <=> in the extracellular space. EX cpd01092 b, no gene assigned.
- Folate_C19H17N7O6 <=> in the extracellular space. EX cpd00393 b, no gene assigned.
- Nitrate_NO3 <=> in the extracellular space. EX cpd00209 b, no gene assigned.
- L-Glutamine_C5H10N2O3 <=> in the extracellular space. EX cpd00053 b, no gene assigned.
- N-Acetyl-D-mannosamine_C8H15NO6 <=> in the extracellular space. EX cpd00492 b, no gene assigned.
- 2-Phosphoglycolate_C2H3O6P <=> in the extracellular space. EX cpd00727 b, no gene assigned.
- 5'-Deoxyadenosine_C10H13N5O3 <=> in the extracellular space. EX cpd03091 b, no gene assigned.
- L-Cysteate_C3H6NO5S <=> in the extracellular space. EX cpd00395 b, no gene assigned.
- L-Rhamnose_C6H12O5 <=> in the extracellular space. EX cpd00396 b, no gene assigned.
- BIOT_C10H15N2O3S <=> in the extracellular space. EX cpd00104 b, no gene assigned.
- Thiamine phosphate <=> in the extracellular space. EX cpd00793 b, no gene assigned.
- Riboflavin_C17H20N4O6 <=> in the extracellular space. EX cpd00220 b, no gene assigned.
- UMP_C9H12N2O9P <=> in the extracellular space. EX cpd00091 b, no gene assigned.
- Uridine_C9H12N2O6 <=> in the extracellular space. EX cpd00249 b, no gene assigned.
- 2-(beta-D-Glucosyl)-sn-glycerol_C9H18O8 <=> in the extracellular space. EX cpd08376 b, no gene assigned.
- AMP 2'-phosphate <=> in the extracellular space. EX cpd00700 b, no gene assigned.
- Prephenate_C10H8O6 <=> in the extracellular space. EX cpd00219 b, no gene assigned.
- met-L-ala-L_C8H15N2O3S <=> in the extracellular space. EX cpd11590 b, no gene assigned.
- Na+_Na <=> in the extracellular space. EX cpd00971 b, no gene assigned.
- Uridine 2'-phosphate <=> in the extracellular space. EX_cpd01939_b, no gene assigned.
- L-Isoleucine_C6H13NO2 <=> in the extracellular space. EX cpd00322 b, no gene assigned.
- D-Mannose1-phosphate_C6H12O9P <=> in the extracellular space. EX cpd00485 b, no gene assigned.
- beta-Alanine_C3H7NO2 <=> in the extracellular space. EX cpd00085 b, no gene assigned.
- L-Tyrosine_C9H11NO3 <=> in the extracellular space. EX cpd00069 b, no gene assigned.
- Thymidine_C10H14N2O5 <=> in the extracellular space. EX cpd00184 b, no gene assigned.
- Dextrin_C36H62O31 <=> in the extracellular space. EX cpd11594 b, no gene assigned.
- Carnitine_C7H15NO3 <=> in the extracellular space. EX cpd00266 b, no gene assigned.
- Deoxycytidine_C9H13N3O4 <=> in the extracellular space. EX cpd00654 b, no gene assigned.
- Choline_C5H14NO <=> in the extracellular space. EX cpd00098 b, no gene assigned.
- Vitamin B12r <=> in the extracellular space. EX cpd00423 b, no gene assigned.
- Ca2+_Ca <=> in the extracellular space. EX cpd00063 b, no gene assigned.
- CMP_C9H13N3O8P <=> in the extracellular space. EX cpd00046 b, no gene assigned.
- 2',3'-Cyclic UMP <=> in the extracellular space. EX cpd01572 b, no gene assigned.
- D-Glucose_C6H12O6 <=> in the extracellular space. EX cpd00027 b, no gene assigned.
- D-mannose-6-phosphate_C6H12O9P <=> in the extracellular space. EX cpd00235 b, no gene assigned.
- gly-asp-L_C6H9N2O5 <=> in the extracellular space. EX cpd11589 b, no gene assigned.
- Glucuronate_C6H9O7 <=> in the extracellular space. EX cpd00164 b, no gene assigned.
- Fumarate_C4H2O4 <=> in the extracellular space. EX cpd00106 b, no gene assigned.
- L-Lactate_C3H5O3 <=> in the extracellular space. EX cpd00159 b, no gene assigned.
- L-Methionine_C5H11NO2S <=> in the extracellular space. EX cpd00060 b, no gene assigned.
- Sulfate_O4S <=> in the extracellular space. EX cpd00048 b, no gene assigned.
- Succinate_C4H4O4 <=> in the extracellular space. EX cpd00036 b, no gene assigned.
- D-Alanine_C3H7NO2 <=> in the extracellular space. EX cpd00117 b, no gene assigned.
- D-Fructose_C6H12O6 <=> in the extracellular space. EX cpd00082 b, no gene assigned.
- Thioglycolate_C2H3O2S <=> in the extracellular space. EX cpd01415 b, no gene assigned.
- Amylotriose_C18H32O16 <=> in the extracellular space. EX cpd01262 b, no gene assigned.
- Acetoacetate_C4H5O3 <=> in the extracellular space. EX cpd00142 b, no gene assigned.
- Trimetaphosphate_O9P3 <=> in the extracellular space. EX cpd01622 b, no gene assigned.
- Ferrichrome_C27H45FeN9O12 <=> in the extracellular space. EX cpd03724 b, no gene assigned.
- Vitamin B12 <=> in the extracellular space. EX_cpd03424_b, no gene assigned.
- D-Glutamate_C5H8NO4 <=> in the extracellular space. EX cpd00186 b, no gene assigned.
- Acetate_C2H3O2 <=> in the extracellular space. EX cpd00029 b, no gene assigned.
- L-Valine_C5H11NO2 <=> in the extracellular space. EX cpd00156 b, no gene assigned.
- Glyoxalate_C2HO3 <=> in the extracellular space. EX cpd00040 b, no gene assigned.
- 2-keto-3-deoxygluconate_C6H9O6 <=> in the extracellular space. EX cpd00176 b, no gene assigned.
- Puromycin_C22H30N7O5 <=> in the extracellular space. EX cpd01132 b, no gene assigned.
- L-Threonine_C4H9NO3 <=> in the extracellular space. EX cpd00161 b, no gene assigned.
- Nitrite_NO2 <=> in the extracellular space. EX cpd00075 b, no gene assigned.
- 4-Hydroxy-benzylalcohol_C7H8O2 <=> in the extracellular space. EX cpd15378 b, no gene assigned.
- NH3_H4N <=> in the extracellular space. EX cpd00013 b, no gene assigned.
- L-Tryptophan_C11H12N2O2 <=> in the extracellular space. EX cpd00065 b, no gene assigned.
- 2-Oxoglutarate_C5H4O5 <=> in the extracellular space. EX cpd00024 b, no gene assigned.
- Neu5Ac_C11H18NO9 <=> in the extracellular space. EX cpd00232 b, no gene assigned.
- XAN_C5H4N4O2 <=> in the extracellular space. EX cpd00309 b, no gene assigned.
- L-Lysine_C6H15N2O2 <=> in the extracellular space. EX cpd00039 b, no gene assigned.
- Gentiobiose <=> in the extracellular space. EX_cpd05158_b, no gene assigned.
- Cytosine_C4H5N3O <=> in the extracellular space. EX cpd00307 b, no gene assigned.
- Ni2+_Ni <=> in the extracellular space. EX cpd00244 b, no gene assigned.
- Phosphoethanolamine_C2H8NO4P <=> in the extracellular space. EX cpd00285 b, no gene assigned.
- Gly-Met_C7H14N2O3S <=> in the extracellular space. EX cpd11591 b, no gene assigned.
- Mg_Mg <=> in the extracellular space. EX cpd00254 b, no gene assigned.
- ala-L-Thr-L_C7H14N2O4 <=> in the extracellular space. EX cpd11582 b, no gene assigned.
- Adenine_C5H5N5 <=> in the extracellular space. EX cpd00128 b, no gene assigned.
- Phosphocholine_C5H14NO4P <=> in the extracellular space. EX cpd00457 b, no gene assigned.
- Glycerone_C3H6O3 <=> in the extracellular space. EX cpd00157 b, no gene assigned.
- H2S_H2S <=> in the extracellular space. EX cpd00239 b, no gene assigned.
- Taurine_C2H7NO3S <=> in the extracellular space. EX cpd00210 b, no gene assigned.
- phosphoserine_C3H7NO6P <=> in the extracellular space. EX cpd00738 b, no gene assigned.
- Zn2+_Zn <=> in the extracellular space. EX cpd00034 b, no gene assigned.
- D-Glucosamine phosphate <=> in the extracellular space. EX cpd00288 b, no gene assigned.
- Co2+_Co <=> in the extracellular space. EX cpd00149 b, no gene assigned.
- Gly-Gln_C7H13N3O4 <=> in the extracellular space. EX cpd11580 b, no gene assigned.
- Chorismate_C10H8O6 <=> in the extracellular space. EX cpd00216 b, no gene assigned.
- Deoxyadenosine_C10H13N5O3 <=> in the extracellular space. EX cpd00438 b, no gene assigned.
- L-Leucine_C6H13NO2 <=> in the extracellular space. EX cpd00107 b, no gene assigned.
- Ala-Leu_C9H18N2O3 <=> in the extracellular space. EX cpd11583 b, no gene assigned.
- 2'-Cytidylic acid <=> in the extracellular space. EX_cpd01991_b, no gene assigned.
- butanesulfonate_C4H9O3S <=> in the extracellular space. EX cpd11596 b, no gene assigned.
- Carbamoylphosphate_CH3NO5P <=> in the extracellular space. EX cpd00146 b, no gene assigned.
- O2_O2 <=> in the extracellular space. EX cpd00007 b, no gene assigned.
- L-Lyxitol_C5H12O5 <=> in the extracellular space. EX cpd00417 b, no gene assigned.
- 3'-UMP_C9H12N2O9P <=> in the extracellular space. EX cpd00989 b, no gene assigned.
- CO2_CO2 <=> in the extracellular space. EX cpd00011 b, no gene assigned.
- L-Sorbose_C6H12O6 <=> in the extracellular space. EX cpd00212 b, no gene assigned.
- 2',3'-Cyclic CMP <=> in the extracellular space. EX cpd01571 b, no gene assigned.
- Urate_C5H4N4O3 <=> in the extracellular space. EX cpd00300 b, no gene assigned.
- Sulfoacetate_C2H2O5S <=> in the extracellular space. EX cpd09878 b, no gene assigned.
- L-alanylglycine_C5H10N2O3 <=> in the extracellular space. EX cpd11585 b, no gene assigned.
- K+_K <=> in the extracellular space. EX cpd00205 b, no gene assigned.
- Arsenate_HO4As <=> in the extracellular space. EX cpd01048 b, no gene assigned.
- D-Galacturonate_C6H9O7 <=> in the extracellular space. EX cpd00280 b, no gene assigned.
- LACT_C12H22O11 <=> in the extracellular space. EX cpd00208 b, no gene assigned.
- crotonobetaine <=> in the extracellular space. EX_cpd08305_b, no gene assigned.
- Glycerol-3-phosphate_C3H8O6P <=> in the extracellular space. EX cpd00080 b, no gene assigned.
- Shikimate_C7H9O5 <=> in the extracellular space. EX cpd00383 b, no gene assigned.
- 2-Phospho-D-glycerate_C3H5O7P <=> in the extracellular space. EX cpd00482 b, no gene assigned.
- BET_C5H11NO2 <=> in the extracellular space. EX cpd00540 b, no gene assigned.
- Antimonite_Sb <=> in the extracellular space. EX_cpd11598_b, no gene assigned.
- L-Threonine phosphate <=> in the extracellular space. EX cpd08928 b, no gene assigned.
- Ethanol_C2H6O <=> in the extracellular space. EX cpd00363 b, no gene assigned.
- 5-Oxoproline_C5H6NO3 <=> in the extracellular space. EX cpd01293 b, no gene assigned.
- Glycolate_C2H3O3 <=> in the extracellular space. EX cpd00139 b, no gene assigned.
- Glycogen_C30H52O26 <=> in the extracellular space. EX cpd00155 b, no gene assigned.
- ala-L-asp-L_C7H11N2O5 <=> in the extracellular space. EX cpd11593 b, no gene assigned.
- GLCN_C6H11O7 <=> in the extracellular space. EX cpd00222 b, no gene assigned.
- TRHL_C12H22O11 <=> in the extracellular space. EX cpd00794 b, no gene assigned.
- L-Malate_C4H4O5 <=> in the extracellular space. EX cpd00130 b, no gene assigned.
- N-Acetyl-D-glucosamine_C8H15NO6 <=> in the extracellular space. EX cpd00122 b, no gene assigned.
- L-Arabinose <=> in the extracellular space. EX_cpd00224_b, no gene assigned.
- Phosphoarginine_C6H14N4O5P <=> in the extracellular space. EX cpd03535 b, no gene assigned.
- Stachydrine_C7H13NO2 <=> in the extracellular space. EX cpd07061 b, no gene assigned.
- Gp_C10H13N5O8P <=> in the extracellular space. EX cpd03701 b, no gene assigned.
- Ectoine_C6H10N2O2 <=> in the extracellular space. EX cpd03727 b, no gene assigned.
- Inosine_C10H12N4O5 <=> in the extracellular space. EX cpd00246 b, no gene assigned.
- Pb <=> in the extracellular space. EX_cpd04097_b, no gene assigned.
- Cys-Gly_C5H10N2O3S <=> in the extracellular space. EX cpd01017 b, no gene assigned.
- Choline sulfate <=> in the extracellular space. EX cpd00681 b, no gene assigned.
- Ala-Gln_C8H15N3O4 <=> in the extracellular space. EX cpd11587 b, no gene assigned.
- beta-Methylglucoside_C7H14O6 <=> in the extracellular space. EX cpd15585 b, no gene assigned.
- hexanesulfonate_C6H13O3S <=> in the extracellular space. EX cpd11578 b, no gene assigned.
- Generic lipid content => 6.06e-05 phosphatidylethanolamine ditetradecanoyl + 5.57e-05 phosphatidylethanolamine dihexadecanoyl + 5.15e-05 phosphatidylethanolamine dioctadecanoyl + 5.78e-05 Phosphatidylglycerol ditetradecanoyl + 5.33e-05 Phosphatidylglycerol dihexadecanoyl + 4.95e-05 Phosphatidylglycerol dioctadecanoyl + 5.35e-05 Diisoheptadecanoylphosphatidylethanolamine + 5.35e-05 Dianteisoheptadecanoylphosphatidylethanolamine + 6.06e-05 Diisotetradecanoylphosphatidylethanolamine + 5.8e-05 Diisopentadecanoylphosphatidylethanolamine + 5.8e-05 Dianteisopentadecanoylphosphatidylethanolamine + 5.57e-05 Diisohexadecanoylphosphatidylethanolamine + 5.14e-05 Diisoheptadecanoylphosphatidylglycerol + 5.14e-05 Dianteisoheptadecanoylphosphatidylglycerol + 5.78e-05 Diisotetradecanoylphosphatidylglycerol + 5.55e-05 Diisopentadecanoylphosphatidylglycerol + 5.55e-05 Dianteisopentadecanoylphosphatidylglycerol + 5.33e-05 Diisohexadecanoylphosphatidylglycerol + 2.85e-05 Palmitoylcardiolipin (B. subtilis) + 3.11e-05 Myristoylcardiolipin (B. subtilis) + 2.63e-05 Stearoylcardiolipin (B. subtilis) + 2.74e-05 Isoheptadecanoylcardiolipin (B. subtilis) + 2.74e-05 Anteisoheptadecanoylcardiolipin (B. subtilis) + 2.97e-05 Isopentadecanoylcardiolipin (B. subtilis) + 2.97e-05 Anteisopentadecanoylcardiolipin (B. subtilis) + 2.85e-05 Isohexadecanoylcardiolipin (B. subtilis) in the cytosol. Generic lipid content reaction, spontaneous (no gene).
- 0.01816 phosphatidylethanolamine ditetradecanoyl + 0.07327 phosphatidylethanolamine dihexadecanoyl + 0.02483 phosphatidylethanolamine dioctadecanoyl + 0.005699 Phosphatidylglycerol ditetradecanoyl + 0.02308 Phosphatidylglycerol dihexadecanoyl + 0.007846 Phosphatidylglycerol dioctadecanoyl + 0.05369 Diisoheptadecanoylphosphatidylethanolamine + 0.1262 Dianteisoheptadecanoylphosphatidylethanolamine + 0.008684 Diisotetradecanoylphosphatidylethanolamine + 0.1459 Diisopentadecanoylphosphatidylethanolamine + 0.2473 Dianteisopentadecanoylphosphatidylethanolamine + 0.0341 Diisohexadecanoylphosphatidylethanolamine + 0.008709 Triglucosyl-1,2 dipalmitoylglycerol + 0.002095 Triglucosyl-1,2 dimyristoylglycerol + 0.003029 Triglucosyl-1,2 distearoylglycerol + 0.006468 Triglucosyl-1,2 diisoheptadecanoylglycerol + 0.0152 Triglucosyl-1,2 dianteisoheptadecanoylglycerol + 0.001002 Triglucosyl-1,2 diisotetradecanoylglycerol + 0.0171 Triglucosyl-1,2 diisopentadecanoylglycerol + 0.02897 Triglucosyl-1,2 dianteisopentadecanoylglycerol + 0.004053 Triglucosyl-1,2 diisohexadecanoylglycerol + 0.01694 Diisoheptadecanoylphosphatidylglycerol + 0.03982 Dianteisoheptadecanoylphosphatidylglycerol + 0.002726 Diisotetradecanoylphosphatidylglycerol + 0.04589 Diisopentadecanoylphosphatidylglycerol + 0.07776 Dianteisopentadecanoylphosphatidylglycerol + 0.01074 Diisohexadecanoylphosphatidylglycerol + 0.01447 Diglucosyl-1,2 dipalmitoylglycerol + 0.003517 Diglucosyl-1,2 dimyristoylglycerol + 0.004989 Diglucosyl-1,2 distearoylglycerol + 0.0107 Diglucosyl-1,2 diisoheptadecanoylglycerol + 0.02515 Diglucosyl-1,2 dianteisoheptadecanoylglycerol + 0.001682 Diglucosyl-1,2 diisotetradecanoylglycerol + 0.02855 Diglucosyl-1,2 diisopentadecanoylglycerol + 0.04838 Diglucosyl-1,2 dianteisopentadecanoylglycerol + 0.006735 Diglucosyl-1,2 diisohexadecanoylglycerol + 0.01119 Monoglucosyl-1,2 dipalmitoylglycerol + 0.00276 Monoglucosyl-1,2 dimyristoylglycerol + 0.003807 Monoglucosyl-1,2 distearoylglycerol + 0.008216 Monoglucosyl-1,2 diisoheptadecanoylglycerol + 0.01931 Monoglucosyl-1,2 dianteisoheptadecanoylglycerol + 0.00132 Monoglucosyl-1,2 diisotetradecanoylglycerol + 0.02224 Monoglucosyl-1,2 diisopentadecanoylglycerol + 0.03768 Monoglucosyl-1,2 dianteisopentadecanoylglycerol + 0.005208 Monoglucosyl-1,2 diisohexadecanoylglycerol + 0.002845 Palmitoyllysylphophatidylglycerol + 0.0006934 Myristoyllysylphophatidylglycerol + 0.0009777 Stearoyllysylphophatidylglycerol + 0.0021 Isoheptadecanoyllysylphophatidylglycerol + 0.004935 Anteisoheptadecanoyllysylphophatidylglycerol + 0.0003316 Isotetradecanoyllysylphophatidylglycerol + 0.005621 Isopentadecanoyllysylphophatidylglycerol + 0.009523 Anteisopentadecanoyllysylphophatidylglycerol + 0.001324 Isohexadecanoyllysylphophatidylglycerol + 0.0005977 Palmitoylcardiolipin (B. subtilis) + 0.0001484 Myristoylcardiolipin (B. subtilis) + 0.0002022 Stearoylcardiolipin (B. subtilis) + 0.0004375 Isoheptadecanoylcardiolipin (B. subtilis) + 0.001028 Anteisoheptadecanoylcardiolipin (B. subtilis) + 0.001192 Isopentadecanoylcardiolipin (B. subtilis) + 0.002019 Anteisopentadecanoylcardiolipin (B. subtilis) + 0.0002781 Isohexadecanoylcardiolipin (B. subtilis) <=> Lipid composition of B. subtilis in the cytosol. Lipid composition reaction (B. subtilis), encoded by GAPFILLING.
- 0.0115188 Phosphatidylglycerol ditetradecanoyl + 0.0466491 Phosphatidylglycerol dihexadecanoyl + 0.0158583 Phosphatidylglycerol dioctadecanoyl + 0.0176025 Triglucosyl-1,2 dipalmitoylglycerol + 0.00423439 Triglucosyl-1,2 dimyristoylglycerol + 0.00612218 Triglucosyl-1,2 distearoylglycerol + 0.0130731 Triglucosyl-1,2 diisoheptadecanoylglycerol + 0.0307221 Triglucosyl-1,2 dianteisoheptadecanoylglycerol + 0.00202523 Triglucosyl-1,2 diisotetradecanoylglycerol + 0.0345623 Triglucosyl-1,2 diisopentadecanoylglycerol + 0.0585539 Triglucosyl-1,2 dianteisopentadecanoylglycerol + 0.00819188 Triglucosyl-1,2 diisohexadecanoylglycerol + 0.0342389 Diisoheptadecanoylphosphatidylglycerol + 0.0804838 Dianteisoheptadecanoylphosphatidylglycerol + 0.00550976 Diisotetradecanoylphosphatidylglycerol + 0.0927524 Diisopentadecanoylphosphatidylglycerol + 0.157168 Dianteisopentadecanoylphosphatidylglycerol + 0.0217076 Diisohexadecanoylphosphatidylglycerol + 0.0292466 Diglucosyl-1,2 dipalmitoylglycerol + 0.00710852 Diglucosyl-1,2 dimyristoylglycerol + 0.0100837 Diglucosyl-1,2 distearoylglycerol + 0.0216267 Diglucosyl-1,2 diisoheptadecanoylglycerol + 0.0508329 Diglucosyl-1,2 dianteisoheptadecanoylglycerol + 0.00339964 Diglucosyl-1,2 diisotetradecanoylglycerol + 0.057705 Diglucosyl-1,2 diisopentadecanoylglycerol + 0.0977851 Diglucosyl-1,2 dianteisopentadecanoylglycerol + 0.0136127 Diglucosyl-1,2 diisohexadecanoylglycerol + 0.0226171 Monoglucosyl-1,2 dipalmitoylglycerol + 0.00557848 Monoglucosyl-1,2 dimyristoylglycerol + 0.00769467 Monoglucosyl-1,2 distearoylglycerol + 0.0166061 Monoglucosyl-1,2 diisoheptadecanoylglycerol + 0.0390292 Monoglucosyl-1,2 dianteisoheptadecanoylglycerol + 0.00266797 Monoglucosyl-1,2 diisotetradecanoylglycerol + 0.0449513 Monoglucosyl-1,2 diisopentadecanoylglycerol + 0.0761584 Monoglucosyl-1,2 dianteisopentadecanoylglycerol + 0.0105264 Monoglucosyl-1,2 diisohexadecanoylglycerol + 0.00575028 Palmitoyllysylphophatidylglycerol + 0.00140149 Myristoyllysylphophatidylglycerol + 0.00197612 Stearoyllysylphophatidylglycerol + 0.0042445 Isoheptadecanoyllysylphophatidylglycerol + 0.00997457 Anteisoheptadecanoyllysylphophatidylglycerol + 0.000670226 Isotetradecanoyllysylphophatidylglycerol + 0.0113611 Isopentadecanoyllysylphophatidylglycerol + 0.0192478 Anteisopentadecanoyllysylphophatidylglycerol + 0.00267606 Isohexadecanoyllysylphophatidylglycerol + 0.00120806 Palmitoylcardiolipin (B. subtilis) + 0.000299945 Myristoylcardiolipin (B. subtilis) + 0.000408685 Stearoylcardiolipin (B. subtilis) + 0.00088427 Isoheptadecanoylcardiolipin (B. subtilis) + 0.00207778 Anteisoheptadecanoylcardiolipin (B. subtilis) + 0.00240926 Isopentadecanoylcardiolipin (B. subtilis) + 0.00408078 Anteisopentadecanoylcardiolipin (B. subtilis) + 0.000562093 Isohexadecanoylcardiolipin (B. subtilis) <=> Lipid composition of B. subtilis in the cytosol. Lipid composition reaction (B. subtilis), encoded by GROWMATCH.
- 105 H2O_H2O + 105.003 ATP_C10H13N5O13P3 + 0.01822 NAD_C21H26N7O14P2 + 0.0002367 NADPH_C21H27N7O17P3 + 0.001053 NADP_C21H26N7O17P3 + 0.000127618 CoA_C21H33N7O16P3S + 0.0008548 PPi_H2O7P2 + 1e-06 FAD_C27H31N9O15P2 + 1e-06 Pyridoxal phosphate + 0.005253 AMP_C10H13N5O7P + 1e-06 Heme_C34H30FeN4O4 + 0.0002215 GDP_C10H13N5O11P2 + 0.0004883 GTP_C10H13N5O14P3 + 0.001153 CMP_C9H13N3O8P + 0.0006105 CTP_C9H13N3O14P3 + 1e-06 TPP_C12H17N4O7P2S + 0.002983 Ca2+_Ca + 0.0002924 CDP_C9H13N3O11P2 + 0.0005939 GMP_C10H13N5O8P + 0.000206831 10-Formyltetrahydrofolate_C20H21N7O7 + 0.6576 K+_K + 0.09474 Mg_Mg + 0.003209 fe3_Fe + 0.00014977 mql7 + 0.026 DNA_C15H23O13P2R3 + 0.0655 mRNA + 0.5284 Protein + 0.000273109 ACP_C11H21N2O7PRS + 1e-06 Protein N6-(lipoyl)lysine + 0.2242 Cell wall of B. subtilis + 0.0304 Lipoteichoic acid content + 0.076 Lipid composition of B. subtilis <=> 104.997 ADP_C10H13N5O10P2 + 104.987 Phosphate_HO4P + Biomass + 0.000273109 apo-ACP_HOR + 1e-06 Apoprotein in the cytosol. Biomass, encoded by GAPFILLING.
- CoA_C21H33N7O16P3S + apo-ACP_HOR <=> Adenosine 3-5-bisphosphate + ACP_C11H21N2O7PRS in the cytosol. CoAapo-[acyl-carrier-protein] pantetheinephosphotransferase, encoded by peg.462 and peg.1594.
- CoA_C21H33N7O16P3S + Octodecanoyl-ACP <=> strcoa_C39H67N7O17P3S + ACP_C11H21N2O7PRS in the cytosol. stearyl-ACP:[acyl-carrier-protein] transferase (EC 2.3.1.3), encoded by peg.1592.
- CoA_C21H33N7O16P3S + Myristoyl-ACP_C25H47N2O8PRS <=> Myristoyl-CoA_C35H59N7O17P3S + ACP_C11H21N2O7PRS in the cytosol. tetradecanoyl-ACP:[acyl-carrier-protein] transferase (EC 2.3.1.1), encoded by peg.1592.
- CoA_C21H33N7O16P3S + 14-methyl-pentadecanoyl-ACP <=> fa6coa + ACP_C11H21N2O7PRS in the cytosol. 14-methyl-pentadecanoyl-ACP:[acyl-carrier-protein] transferase (EC 2.3.1.0), encoded by peg.1592.
- CoA_C21H33N7O16P3S + 12-methyl-tridecanoyl-ACP <=> fa1coa + ACP_C11H21N2O7PRS in the cytosol. 12-methyl-tridecanoyl-ACP:[acyl-carrier-protein] transferase (EC 2.3.1.0), encoded by peg.1592.
- CoA_C21H33N7O16P3S + 15-methyl-hexa-decanoyl-ACP <=> fa11coa + ACP_C11H21N2O7PRS in the cytosol. 15-methyl-hexa-decanoyl-ACP:[acyl-carrier-protein] transferase (EC 2.3.1.0), encoded by peg.1592.
- CoA_C21H33N7O16P3S + 13-methyl-tetra-decanoyl-ACP <=> fa3coa + ACP_C11H21N2O7PRS in the cytosol. 13-methyl-tetra-decanoyl-ACP:[acyl-carrier-protein] transferase (EC 2.3.1.0), encoded by peg.1592.
- CoA_C21H33N7O16P3S + 14-methyl-hexa-decanoyl-ACP <=> fa12coa + ACP_C11H21N2O7PRS in the cytosol. 14-methyl-hexa-decanoyl-ACP:[acyl-carrier-protein] transferase (EC 2.3.1.0), encoded by peg.1592.
- CoA_C21H33N7O16P3S + 12-methyl-tetra-decanoyl-ACP <=> fa4coa + ACP_C11H21N2O7PRS in the cytosol. 12-methyl-tetra-decanoyl-ACP:[acyl-carrier-protein] transferase (EC 2.3.1.0), encoded by peg.1592.
- Isobutyryl-CoA_C25H39N7O17P3S + ACP_C11H21N2O7PRS <=> CoA_C21H33N7O16P3S + isobutyryl-ACP in the cytosol. 2-methylpropionyl-CoA:[acyl-carrier-protein] transferase (EC 2.3.1.0), encoded by peg.1592.
- ATP_C10H13N5O13P3 + CoA_C21H33N7O16P3S + H+_H + hexadecenoate => PPi_H2O7P2 + AMP_C10H13N5O7P + Hexadecenoyl-CoA in the cytosol. fatty-acid--CoA ligase (hexadecenoate), peroxisomal (EC 6.2.1.3), encoded by peg.1027 or peg.2859 or peg.1829 or peg.1036 or peg.1720 or peg.417.
- ATP_C10H13N5O13P3 + NH3_H4N + XMP_C10H12N4O9P <=> PPi_H2O7P2 + AMP_C10H13N5O7P + H+_H + GMP_C10H13N5O8P in the cytosol. Xanthosine-5'-phosphateammonia ligase (AMP-forming) (EC 6.3.4.1), encoded by GROWMATCH.
- ATP_C10H13N5O13P3 + AMP_C10H13N5O7P <=> 2 ADP_C10H13N5O10P2 in the cytosol. ATPAMP phosphotransferase, encoded by peg.137.
- ATP_C10H13N5O13P3 + 1,2-Diisohexadecanoyl-sn-glycerol <=> ADP_C10H13N5O10P2 + 1,2-diisohexadecanoyl-sn-glycerol 3-phosphate in the cytosol. isohexadecanoyl-Diacylglycerol kinase (EC 2.7.1.107), encoded by peg.2534.
- ATP_C10H13N5O13P3 + 1,2-Dianteisopentadecanoyl-sn-glycerol <=> ADP_C10H13N5O10P2 + 1,2-dianteisopentadecanoyl-sn-glycerol 3-phosphate in the cytosol. anteisopentadecanoyl-Diacylglycerol kinase (EC 2.7.1.107), encoded by peg.2534.
- ATP_C10H13N5O13P3 + 1,2-Diisoheptadecanoyl-sn-glycerol <=> ADP_C10H13N5O10P2 + 1,2-diisoheptadecanoyl-sn-glycerol 3-phosphate in the cytosol. isoheptadecanoyl-Diacylglycerol kinase (EC 2.7.1.107), encoded by peg.2534.
- ATP_C10H13N5O13P3 + 1,2-Dianteisoheptadecanoyl-sn-glycerol <=> ADP_C10H13N5O10P2 + 1,2-dianteisoheptadecanoyl-sn-glycerol 3-phosphate in the cytosol. anteisoheptadecanoyl-Diacylglycerol kinase (EC 2.7.1.107), encoded by peg.2534.
- ATP_C10H13N5O13P3 + 1,2-Diisopentadecanoyl-sn-glycerol <=> ADP_C10H13N5O10P2 + 1,2-diisopentadecanoyl-sn-glycerol 3-phosphate in the cytosol. isopentadecanoyl-Diacylglycerol kinase (EC 2.7.1.107), encoded by peg.2534.
- ATP_C10H13N5O13P3 + 1,2-Diisotetradecanoyl-sn-glycerol <=> ADP_C10H13N5O10P2 + 1,2-diisotetradecanoyl-sn-glycerol 3-phosphate in the cytosol. isotetradecanoyl-Diacylglycerol kinase (EC 2.7.1.107), encoded by peg.2534.
- ATP_C10H13N5O13P3 + Glycine_C2H5NO2 + L-Glutamine_C5H10N2O3 <=> ADP_C10H13N5O10P2 + Phosphate_HO4P + H+_H + Gly-Gln_C7H13N3O4 in the cytosol. L-amino acid ligase (gly-gln), encoded by GROWMATCH.
- ADPglucose_C16H23N5O15P2 + glycogen(n-1) <=> ADP_C10H13N5O10P2 + Glycogen_C30H52O26 in the cytosol. glycogen synthase (ADPGlc) (EC 2.4.1.21), encoded by peg.3098.
- ATP_C10H13N5O13P3 + 1,2-Diacyl-sn-glycerol ditetradecanoyl <=> ADP_C10H13N5O10P2 + 1,2-ditetradecanoyl-sn-glycerol 3-phosphate in the cytosol. diacylglycerol kinase (n-C14:0) (EC 2.7.1.107), encoded by peg.2534.
- ATP_C10H13N5O13P3 + 1,2-Diacyl-sn-glycerol dioctadecanoyl <=> ADP_C10H13N5O10P2 + 1,2-dioctadecanoyl-sn-glycerol 3-phosphate in the cytosol. diacylglycerol kinase (n-C18:0) (EC 2.7.1.107), encoded by peg.2534.